One subsystem of P2_A11 (Mvgnu/glyclact), a genome-scale metabolic model of an organism or community that the file does not name: 3 reactions and 7 genes.
The model file names no subsystems; reactions are grouped by the subsystem or pathway that their identifiers have in BiGG, VMH, KEGG or MetaCyc, so a group may be only a fragment of its pathway.

1. CELLBpts_2
   Cellobiose [extracellular space] + 2 H+ [cytosol] + Phosphoenolpyruvate [cytosol] → Cellobiose 6 phosphate C12H21O14P [cytosol] + Pyruvate [cytosol]
   Genes: BBACCPMK_00050 or BBACCPMK_00141 or BBACCPMK_01987 or (BBACCPMK_01928 and BBACCPMK_01961)

2. GLCADpts
   Alpha D-glucose [extracellular space] + Phosphoenolpyruvate [cytosol] → Alpha-D-glucose 6 phosphate [cytosol] + Pyruvate [cytosol]
   Genes: BBACCPMK_02800

3. D-sorbitol transport via PEP:Pyr PTS
   Phosphoenolpyruvate [cytosol] + D-Sorbitol [extracellular space] → Pyruvate [cytosol] + D-Sorbitol 6-phosphate [cytosol]
   Genes: BBACCPMK_02795

Subsystem: PEP-dependent transporter